Cardiolipin Biosynthesis CL(14:0/14:1(9Z)/18:0/22:1(9Z)) (SMP0007747, PW008605)

Organism: Saccharomyces cerevisiae
Category: Metabolite Pathway / Metabolic

Summary
The biosynthesis of cardiolipin (CL) begins in the endoplasmic reticulum. Glycerone phosphate interacts with an NADPH resulting in the release of NADP and glycerol 3-phosphate. Glycerol 3-phosphate reacts with glycerol-3-phosphate O-acyltransferase resulting in the release of 1-acyl-sn-glycerol 3-phosphate (lysophosphatidic acid or LysoPA). The resulting compound reacts with an acyl-CoA via lysophosphatidate acyltransferase, resulting in the release of a phosphatidic acid (PA or 1,2-diacyl-sn-glycerol 3-phosphate). Phosphatidic acid is transported to the mitochondrial outer membrane. Once in, it gets transported into the mitochondrial inner membrane. The phosphatidic acid reacts with cytidine triphosphate through a phosphatidate cytidyltransferase resulting in the release of a CDP-diacylglycerol (CDP-DG). The resulting compound reacts with a glycerol 3-phosphate through a CDP-diacylglycerol-glycerol-3-phosphate 3-phosphatidyltransferase resulting in the release of cytidine monophosphate and phosphatidylglycerophosphate (PGP). PGP reacts with phosphatidylglycerophosphatase GEP4 resulting in the release of phosphatidylglycerol (PG). PG reacts with a CDP-DG through a cardiolipin synthase resulting in the release of CL and cytidine monophosphate. Cardiolipin remodelling begins with the removal of an acyl chain to form 1-monolysocardiolipin (1-MLCL) via the lipase Cld1p. This is followed by the enzyme Taz1p transferring an acyl chain from a phospholipid (e.g. phosphatidylcholine) to reform cardiolipin.

Reactions
1. Hydrogen Ion + Glycerone phosphate + NADPH => NADP + Glycerol 3-phosphate
2. (2E)-Hexadecenoyl-CoA + Glycerol 3-phosphate => Coenzyme A + 1-palmitoylglycerol 3-phosphate; enzyme: Glycerol-3-phosphate O-acyltransferase (GPT2, SCT1)
3. Palmityl-CoA + 1-palmitoylglycerol 3-phosphate => Coenzyme A + PA(14:0/14:1(9Z)); enzyme: oleoyl-CoA: lysophosphatidate acyltransferase (LOA1, ALE1, TGL4, SLC1, TGL5)
4. Transport: PA(14:0/14:1(9Z)) [Mitochondrial Outer Membrane] => PA(14:0/14:1(9Z)) [Inner Membrane]; transporter: Ups1/Mdm35p heterodimer (UPS1, MDM35)
5. Transport: PA(14:0/14:1(9Z)) [Endoplasmic Reticulum] => PA(14:0/14:1(9Z)) [Mitochondrial Outer Membrane]; transporter: ERMES COMPLEX (MMM1, MDM12, MDM10, MDM34)
6. PA(14:0/14:1(9Z)) + Cytidine triphosphate + Hydrogen Ion => CDP-DG(14:0/14:1(9Z)) + Pyrophosphate; enzyme: Phosphatidate cytidylyltransferase (CDS1, TAM41); EC 2.7.7.41
7. CDP-DG(14:0/14:1(9Z)) + Glycerol 3-phosphate => Cytidine monophosphate + PGP(16:0/16:0) + Hydrogen Ion; enzyme: CDP-diacylglycerol--glycerol-3-phosphate 3-phosphatidyltransferase (PGS1); EC 2.7.8.5
8. Water + PGP(16:0/16:0) => PG(16:0/16:0) + Phosphate; enzyme: Phosphatidylglycerophosphatase GEP4, mitochondrial (GEP4); EC 3.1.3.27
9. PG(16:0/16:0) + CDP-DG(18:0/22:1(9Z)) => Cytidine monophosphate + CL(14:0/14:1(9Z)/18:0/22:1(9Z)) + Hydrogen Ion; enzyme: Cardiolipin synthase (CMP-forming) (CRD1); EC 2.7.8.41
10. CL(14:0/14:1(9Z)/18:0/22:1(9Z)) => CL(14:0/14:1(9Z)/18:0/22:1(9Z)) (the change is not specified)
11. CL(14:0/14:1(9Z)/18:0/22:1(9Z)) => 1-MLCL(0:0/14:0/14:1(9Z)/18:0); enzyme: lipase Cldp1 (CENPK1137D_3078)
12. 1-MLCL(0:0/14:0/14:1(9Z)/18:0) => 2-MLCL(14:0/14:1(9Z)/18:0/0:0)
13. 2-MLCL(14:0/14:1(9Z)/18:0/0:0) => 2-MLCL(14:0/14:1(9Z)/18:0/0:0) (the change is not specified)
14. 2-MLCL(14:0/14:1(9Z)/18:0/0:0) => CL(14:0/14:1(9Z)/18:0/22:1(9Z)); enzyme: transacylase Taz1p (CENPK1137D_1833)

Proteins
Glycerol-3-phosphate O-acyltransferase 2 (GPT2, P36148); Glycerol-3-phosphate O-acyltransferase 1 (SCT1, P32784); acyl-CoA:lyso-phospholipid acyltransferase (ALE1, Q08548); Probable 1-acyl-sn-glycerol-3-phosphate acyltransferase (SLC1, P33333); Lipase 4 (TGL4, P36165); Lysophosphatidic acid:oleoyl-CoA acyltransferase 1 (LOA1, Q06508); Lipase 5 (TGL5, Q12043); CDP-diacylglycerol--glycerol-3-phosphate 3-phosphatidyltransferase (PGS1, P25578); Phosphatidate cytidylyltransferase, mitochondrial (TAM41, P53230); Phosphatidylglycerophosphatase GEP4, mitochondrial (GEP4, P38812); Protein UPS1, mitochondrial (UPS1, Q05776); Mitochondrial distribution and morphology protein 34 (MDM34, P53083); Phosphatidate cytidylyltransferase (CDS1, P38221); Mitochondrial distribution and morphology protein 35 (MDM35, O60200); Maintenance of mitochondrial morphology protein 1 (MMM1, P41800); Mitochondrial distribution and morphology protein 10 (MDM10, P18409); Mitochondrial distribution and morphology protein 12 (MDM12, Q92328); Cardiolipin synthase (CMP-forming) (CRD1, Q07560); lipase Cldp1 (CENPK1137D_3078, N1P9W4); transacylase Taz1p (CENPK1137D_1833, N1NWI7)

Metabolites
(2E)-Hexadecenoyl-CoA; 1-MLCL(0:0/14:0/14:1(9Z)/18:0); 1-palmitoylglycerol 3-phosphate; 2-MLCL(14:0/14:1(9Z)/18:0/0:0); CDP-DG(14:0/14:1(9Z)); CDP-DG(18:0/22:1(9Z)); CL(14:0/14:1(9Z)/18:0/22:1(9Z)); Coenzyme A; Cytidine monophosphate; Cytidine triphosphate; Glycerol 3-phosphate; Glycerone phosphate; Hydrogen Ion; NADP; NADPH; PA(14:0/14:1(9Z)); PG(16:0/16:0); PGP(16:0/16:0); Palmityl-CoA; Phosphate; Pyrophosphate; Water

References
PMID 8196651, PMID 7961476, PMID 15210723, PMID 7476212, PMID 8789261, PMID 9169874, PMID 11544256, PMID 8196765, PMID 24374639, PMID 7608137, PMID 1332308, PMID 8972579, PMID 8203164